Pathway: Metabolic pathways - Cronobacter condimenti (part 8 of 9)
KEGG pathway ccon01100
Organism: Cronobacter condimenti (Prokaryotes > Bacteria > Enterobacteria > Cronobacter)
Genes are placed on KEGG's reference pathway by orthology. The organism may not use every step.

Further reactions
L-Arabinose <=> L-Ribulose (R01761, EC 5.3.1.4). Catalysed by L-arabinose isomerase: AFK62_03535.
O-Succinyl-L-homoserine <=> 2-Oxobutanoate. O-Succinyl-L-homoserine + H2O <=> 2-Oxobutanoate + Succinate + Ammonia (R00999, EC 2.5.1.48). Catalysed by cystathionine gamma-synthase: AFK62_01045.
O-Succinyl-L-homoserine <=> L-Homocysteine. O-Succinyl-L-homoserine + Hydrogen sulfide <=> L-Homocysteine + Succinate (R01288, EC 2.5.1.48). Catalysed by cystathionine gamma-synthase: AFK62_01045.
Indolepyruvate <=> Indole-3-acetaldehyde. Indolepyruvate <=> Indole-3-acetaldehyde + CO2 (R01974, EC 4.1.1.74). Catalysed by indolepyruvate decarboxylase: AFK62_14225.
3-Hydroxyanthranilate <=> Cinnavalininate. 2 3-Hydroxyanthranilate + 4 Oxygen <=> Cinnavalininate + 2 Superoxide + 2 Hydrogen peroxide + 2 H+ (R02670, EC 1.11.1.21, 1.11.1.6). Catalysed by catalase: katE (AFK62_08350); catalase-peroxidase: AFK62_16415.
Nicotinate D-ribonucleotide <=> Nicotinate. Nicotinate D-ribonucleotide + Diphosphate + ADP + Orthophosphate <=> Nicotinate + 5-Phospho-alpha-D-ribose 1-diphosphate + ATP + H2O + H+ (R01724, EC 6.3.4.21). Catalysed by nicotinate phosphoribosyltransferase: AFK62_07125.
Nicotinate <=> Nicotinamide. Nicotinamide + H2O <=> Nicotinate + Ammonia (R01268, EC 3.5.1.19). Catalysed by nicotinamidase/pyrazinamidase: AFK62_08250.
Nicotinate D-ribonucleotide <=> Deamino-NAD+. Deamino-NAD+ + H2O <=> AMP + Nicotinate D-ribonucleotide (R03004, EC 3.6.1.22, 3.6.1.9). Catalysed by NAD+ diphosphatase: nudC (AFK62_01750); nucleoside triphosphate diphosphatase: mazG.
Nicotinate D-ribonucleotide <=> Nicotinate D-ribonucleoside. Nicotinate D-ribonucleotide + H2O <=> Nicotinate D-ribonucleoside + Orthophosphate (R03346, EC 3.1.3.5). Catalysed by 5'-nucleotidase: AFK62_05940; 5'/3'-nucleotidase: surE; 5'-nucleotidase / UDP-sugar diphosphatase: ushA.
Nicotinate D-ribonucleoside <=> Nicotinate. Nicotinate D-ribonucleoside + Orthophosphate <=> Nicotinate + alpha-D-Ribose 1-phosphate + H+ (R02295, EC 2.4.2.1). Catalysed by purine-nucleoside phosphorylase: deoD.
NAD+ <=> NADP+. ATP + NAD+ <=> ADP + NADP+ (R00104, EC 2.7.1.23). Catalysed by NAD+ kinase: ppnK (AFK62_15195).
NAD+ <=> NADP+. NADPH + NAD+ <=> NADP+ + NADH (R00112, EC 1.6.1.1). Catalysed by NAD(P) transhydrogenase: AFK62_01125.
NAD+ <=> Nicotinamide. NAD+ + Histone N6-acetyl-L-lysine + H2O <=> Nicotinamide + Histone-L-lysine + O-Acetyl-ADP-ribose + H+ (R10633, EC 2.3.1.286). Catalysed by NAD-dependent protein deacetylase/lipoamidase: AFK62_07950.
NAD+ <=> Nicotinamide. NAD+ + Protein N6-acetyl-L-lysine + H2O <=> Nicotinamide + Protein lysine + O-Acetyl-ADP-ribose + H+ (R10634, EC 2.3.1.286). Catalysed by NAD-dependent protein deacetylase/lipoamidase: AFK62_07950.
NAD+ <=> NADP+. NADPH + NAD+ + H+ <=> NADP+ + NADH + H+ (R13176, EC 7.1.1.1). Catalysed by proton-translocating NAD(P)+ transhydrogenase subunit alpha: pntA (AFK62_09180); proton-translocating NAD(P)+ transhydrogenase subunit beta: pntB (AFK62_09185).
dGDP <=> dGTP. dGTP + Pyruvate <=> dGDP + Phosphoenolpyruvate (R01858, EC 2.7.1.40). Catalysed by pyruvate kinase: AFK62_08620, AFK62_11560.
dGDP <=> dGMP. ATP + dGMP <=> ADP + dGDP (R02090, EC 2.7.4.8). Catalysed by guanylate kinase: gmk.
dCDP <=> dCMP. ATP + dCMP <=> ADP + dCDP (R01665, EC 2.7.4.25). Catalysed by CMP/dCMP kinase: cmk.
2-(alpha-D-Mannosyl)-3-phosphoglycerate <=> 2-O-(alpha-D-Mannosyl)-D-glycerate. 2-(alpha-D-Mannosyl)-3-phosphoglycerate + H2O <=> 2-O-(alpha-D-Mannosyl)-D-glycerate + Orthophosphate (R05790, EC 3.1.3.70). Catalysed by mannosyl-3-phosphoglycerate phosphatase: AFK62_12230.
L-Alanine <=> D-Alanine (R00401, EC 5.1.1.1). Catalysed by alanine racemase: AFK62_11195, alr (AFK62_17845).
Formate <=> CO2. Formate + NAD+ <=> H+ + CO2 + NADH (R00519, EC 1.17.1.9). Catalysed by formate dehydrogenase major subunit: AFK62_00850, AFK62_00855, AFK62_04735; formate dehydrogenase iron-sulfur subunit: AFK62_00845; formate dehydrogenase subunit gamma: AFK62_00840.
L-Citrulline <=> L-Arginine. L-Arginine + H2O <=> L-Citrulline + Ammonia (R00552, EC 3.5.3.6). Catalysed by arginine deiminase: AFK62_02625.
L-Arginine <=> D-Arginine (R00567, EC 5.1.1.10). Catalysed by amino-acid racemase: AFK62_16030.
Indole <=> L-Tryptophan. L-Tryptophan + H2O <=> Indole + Pyruvate + Ammonia (R00673, EC 4.1.99.1). Catalysed by tryptophanase: tnaA (AFK62_02325).
Indole <=> L-Tryptophan. L-Serine + Indole <=> L-Tryptophan + H2O (R00674, EC 4.2.1.20). Catalysed by tryptophan synthase alpha chain: AFK62_10660; tryptophan synthase beta chain: AFK62_10655.
Pyridoxal phosphate <=> Pyridoxamine phosphate. Pyridoxamine phosphate + H2O + Oxygen <=> Pyridoxal phosphate + Ammonia + Hydrogen peroxide (R00277, EC 1.4.3.5). Catalysed by pyridoxamine 5'-phosphate oxidase: AFK62_09020.
Pyridoxamine phosphate <=> Pyridoxamine. ATP + Pyridoxamine <=> ADP + Pyridoxamine phosphate (R02493, EC 2.7.1.35). Catalysed by pyridoxine kinase: AFK62_09030.
D-Glucono-1,5-lactone <=> D-Glucose. D-Glucose + Ubiquinone <=> D-Glucono-1,5-lactone + Ubiquinol (R06620, EC 1.1.5.2). Catalysed by quinoprotein glucose dehydrogenase: AFK62_03835, AFK62_13115.
D-Gluconic acid <=> 6-Phospho-D-gluconate. ATP + D-Gluconic acid <=> ADP + 6-Phospho-D-gluconate (R01737, EC 2.7.1.12). Catalysed by gluconokinase: gntK (AFK62_18785).
2-Dehydro-3-deoxy-D-gluconate <=> (4S)-4,6-Dihydroxy-2,5-dioxohexanoate. 2-Dehydro-3-deoxy-D-gluconate + NAD+ <=> (4S)-4,6-Dihydroxy-2,5-dioxohexanoate + NADH + H+ (R01542, EC 1.1.1.127). Catalysed by 2-dehydro-3-deoxy-D-gluconate 5-dehydrogenase: AFK62_08370, AFK62_16065.
O-Phospho-L-serine <=> L-Cysteine. O-Phospho-L-serine + Hydrogen sulfide <=> L-Cysteine + Orthophosphate (R07274, EC 2.5.1.47). Catalysed by cysteine synthase: AFK62_14325.
Thiamine <=> Thiamin monophosphate. ATP + Thiamine <=> ADP + Thiamin monophosphate (R02134, EC 2.7.1.89). Catalysed by thiamine kinase: thiK (AFK62_07885).
Thymine <=> Thymidine. Thymidine + Orthophosphate <=> Thymine + 2-Deoxy-D-ribose 1-phosphate (R01570, EC 2.4.2.2, 2.4.2.4). Catalysed by thymidine phosphorylase: AFK62_03120; purine/pyrimidine-nucleoside phosphorylase: AFK62_04895.
Thymidine <=> dTMP. ATP + Thymidine <=> ADP + dTMP (R01567, EC 2.7.1.21). Catalysed by thymidine kinase: AFK62_10760.
dTTP <=> dTMP. dTTP + H2O <=> dTMP + Diphosphate (R11323, EC 3.6.1.9, 3.6.1.-). Catalysed by nucleoside triphosphate diphosphatase: mazG; nucleoside triphosphate pyrophosphatase: AFK62_01945.
dTMP <=> Thymine. dTMP + H2O <=> Thymine + 2-Deoxy-D-ribose 1-phosphate (R12956, EC 3.2.2.10). Catalysed by pyrimidine/purine-5'-nucleotide nucleosidase: AFK62_15810.
Thymidine <=> dTMP. dTMP + H2O <=> Thymidine + Orthophosphate (R01569, EC 3.1.3.5, 3.1.3.89, 3.1.3.-). Catalysed by 5'-nucleotidase: AFK62_05940; 5'/3'-nucleotidase: surE; 5'-deoxynucleotidase: AFK62_13440; pyrimidine 5'-nucleotidase: AFK62_03085; 5'-nucleotidase / UDP-sugar diphosphatase: ushA.
7,8-Diaminononanoate <=> 8-Amino-7-(carboxyamino)nonanoate. 7,8-Diaminononanoate + CO2 <=> 8-Amino-7-(carboxyamino)nonanoate (R12933, EC 6.3.3.3). Catalysed by dethiobiotin synthetase: bioD, AFK62_10000.
3-Hydroxypimeloyl-CoA <=> 3-Oxopimeloyl-CoA. 3-Hydroxypimeloyl-CoA + NAD+ <=> 3-Oxopimeloyl-CoA + NADH + H+ (R05305, EC 1.1.1.35). Catalysed by 3-hydroxyacyl-CoA dehydrogenase / enoyl-CoA hydratase / 3-hydroxybutyryl-CoA epimerase: fadJ; 3-hydroxyacyl-CoA dehydrogenase / enoyl-CoA hydratase / 3-hydroxybutyryl-CoA epimerase / enoyl-CoA isomerase: fadB.
3-Oxopimeloyl-CoA <=> Glutaryl-CoA. 3-Oxopimeloyl-CoA + CoA <=> Glutaryl-CoA + Acetyl-CoA (R05586, EC 2.3.1.16). Catalysed by acetyl-CoA acyltransferase: fadA, fadI.
Biotin <=> Biotinyl-5'-AMP. ATP + Biotin <=> Diphosphate + Biotinyl-5'-AMP (R01074, EC 6.3.4.15). Catalysed by BirA family transcriptional regulator, biotin operon repressor / biotin---[acetyl-CoA-carboxylase] ligase: AFK62_01620.
Biotinyl-5'-AMP <=> Holo-[carboxylase]. Biotinyl-5'-AMP + Apo-[carboxylase] <=> AMP + Holo-[carboxylase] (R05145, EC 6.3.4.15). Catalysed by BirA family transcriptional regulator, biotin operon repressor / biotin---[acetyl-CoA-carboxylase] ligase: AFK62_01620.
Urea <=> Urea-1-carboxylate. ATP + Urea + HCO3- <=> ADP + Orthophosphate + Urea-1-carboxylate (R00774, EC 6.3.4.6). Catalysed by urea/guanidine carboxylase: AFK62_09845, AFK62_19285.
Urea-1-carboxylate <=> CO2. Urea-1-carboxylate + H2O <=> 2 CO2 + 2 Ammonia (R00005, EC 3.5.1.54). Catalysed by allophanate hydrolase: AFK62_09850.
HCO3- <=> CO2. HCO3- + H+ <=> CO2 + H2O (R10092, EC 4.2.1.1). Catalysed by carbonic anhydrase: AFK62_03845, AFK62_04655, AFK62_15585; carbonic anhydrase: AFK62_01875.
Starch <=> Dextrin. Starch <=> Dextrin + Maltose (R02112, EC 3.2.1.1). Catalysed by alpha-amylase: malS (AFK62_19360); maltose alpha-D-glucosyltransferase / alpha-amylase: AFK62_09450.
Maltodextrin <=> Maltose. Maltodextrin + H2O <=> Maltose (R11262, EC 3.2.1.1). Catalysed by alpha-amylase: malS; maltose alpha-D-glucosyltransferase / alpha-amylase: AFK62_09450.
Maltose <=> D-Glucose. Maltose + H2O <=> 2 D-Glucose (R00028, EC 3.2.1.20). Catalysed by alpha-glucosidase: AFK62_04940, AFK62_05720, AFK62_06615.
Maltose <=> alpha,alpha-Trehalose (R01557, EC 5.4.99.16). Catalysed by maltose alpha-D-glucosyltransferase / alpha-amylase: AFK62_09450.
Maltose <=> D-Glucose. Amylose + n D-Glucose <=> n Maltose (R05196, EC 2.4.1.25). Catalysed by 4-alpha-glucanotransferase: malQ.
Tetrahydrobiopterin <=> 7,8-Dihydrobiopterin. Tetrahydrobiopterin + NADP+ <=> 7,8-Dihydrobiopterin + NADPH + H+ (R11765, EC 1.5.1.3). Catalysed by dihydrofolate reductase: folA.
O-Acetyl-L-serine <=> S-Sulfo-L-cysteine. O-Acetyl-L-serine + Thiosulfate <=> S-Sulfo-L-cysteine + Acetate (R03132, EC 2.5.1.144). Catalysed by S-sulfo-L-cysteine synthase (O-acetyl-L-serine-dependent): cysM (AFK62_14350).
Naringenin <=> Naringenin 7-O-beta-D-glucoside. Naringenin 7-O-beta-D-glucoside + H2O <=> Naringenin + beta-D-Glucose (R13081, EC 3.2.1.21). Catalysed by beta-glucosidase: AFK62_12835.
(S)-4-Hydroxymandelonitrile <=> Dhurrin. Dhurrin + H2O <=> (S)-4-Hydroxymandelonitrile + beta-D-Glucose (R10035, EC 3.2.1.21). Catalysed by beta-glucosidase: AFK62_12835.
Reduced FMN <=> FMN. Reduced FMN + NADP+ <=> FMN + NADPH + H+ (R05706, EC 1.5.1.38). Catalysed by FMN reductase: AFK62_07155.
Reduced FMN <=> Prenylated FMNH2. Dimethylallyl phosphate + Reduced FMN <=> Prenylated FMNH2 + Orthophosphate (R11225, EC 2.5.1.129). Catalysed by flavin prenyltransferase: AFK62_13555, AFK62_15610.
L-Ribulose 5-phosphate <=> L-Ribulose. ATP + L-Ribulose <=> ADP + L-Ribulose 5-phosphate (R02439, EC 2.7.1.16). Catalysed by L-ribulokinase: AFK62_03540.
S-(Hydroxymethyl)glutathione <=> S-Formylglutathione. S-(Hydroxymethyl)glutathione + NAD+ <=> S-Formylglutathione + NADH + H+ (R06983, EC 1.1.1.284). Catalysed by S-(hydroxymethyl)glutathione dehydrogenase / alcohol dehydrogenase: AFK62_10125.
S-Formylglutathione <=> Formate. S-Formylglutathione + H2O <=> Formate + Glutathione (R00527, EC 3.1.2.12). Catalysed by S-formylglutathione hydrolase: AFK62_12940.
Molybdoenzyme molybdenum cofactor <=> Guanylyl molybdenum cofactor. Molybdoenzyme molybdenum cofactor + GTP <=> Guanylyl molybdenum cofactor + Diphosphate (R11581, EC 2.7.7.77). Catalysed by molybdenum cofactor guanylyltransferase: mobA (AFK62_19905).
Molybdoenzyme molybdenum cofactor <=> Cytidylyl molybdenum cofactor. Molybdoenzyme molybdenum cofactor + CTP <=> Cytidylyl molybdenum cofactor + Diphosphate (R11582, EC 2.7.7.76). Catalysed by molybdenum cofactor cytidylyltransferase: AFK62_19395.
Ureidoacrylate <=> Aminoacrylate. Ureidoacrylate + H2O <=> Aminoacrylate + Carbamate (R09980, EC 3.5.1.110). Catalysed by ureidoacrylate peracid hydrolase: AFK62_07350.
5-Oxoproline <=> L-Glutamate. ATP + 5-Oxoproline + 2 H2O <=> ADP + Orthophosphate + L-Glutamate (R00251, EC 3.5.2.9). Catalysed by 5-oxoprolinase (ATP-hydrolysing) subunit A: AFK62_06085; 5-oxoprolinase (ATP-hydrolysing) subunit B: AFK62_06075; 5-oxoprolinase (ATP-hydrolysing) subunit C: AFK62_06080.
Propanoate <=> Propanoyl-CoA. ATP + Propanoate + CoA <=> AMP + Diphosphate + Propanoyl-CoA (R00925, EC 6.2.1.1). Catalysed by acetyl-CoA synthetase: AFK62_17730.
Propanoate <=> Propanoyl phosphate. ATP + Propanoate <=> ADP + Propanoyl phosphate (R01353, EC 2.7.2.1). Catalysed by acetate kinase: AFK62_13465.
D-Tagatose 6-phosphate <=> D-Tagatose 1,6-bisphosphate. D-Tagatose 6-phosphate + ATP <=> D-Tagatose 1,6-bisphosphate + ADP (R03236, EC 2.7.1.11). Catalysed by 6-phosphofructokinase 1: AFK62_19465; 6-phosphofructokinase 2: AFK62_08395.
D-Tagatose 6-phosphate <=> D-Tagatose 1,6-bisphosphate. CTP + D-Tagatose 6-phosphate <=> CDP + D-Tagatose 1,6-bisphosphate (R03237, EC 2.7.1.11). Catalysed by 6-phosphofructokinase 1: AFK62_19465; 6-phosphofructokinase 2: AFK62_08395.
D-Tagatose 6-phosphate <=> D-Tagatose 1,6-bisphosphate. UTP + D-Tagatose 6-phosphate <=> UDP + D-Tagatose 1,6-bisphosphate (R03238, EC 2.7.1.11). Catalysed by 6-phosphofructokinase 1: AFK62_19465; 6-phosphofructokinase 2: AFK62_08395.
D-Tagatose 6-phosphate <=> D-Tagatose 1,6-bisphosphate. ITP + D-Tagatose 6-phosphate <=> IDP + D-Tagatose 1,6-bisphosphate (R03239, EC 2.7.1.11). Catalysed by 6-phosphofructokinase 1: AFK62_19465; 6-phosphofructokinase 2: AFK62_08395.
myo-Inositol 4-phosphate <=> myo-Inositol. myo-Inositol 4-phosphate + H2O <=> myo-Inositol + Orthophosphate (R01186, EC 3.1.3.25). Catalysed by myo-inositol-1(or 4)-monophosphatase: AFK62_14840.
Glycerone <=> Glycerol. Glycerol + NAD+ <=> Glycerone + NADH + H+ (R01034, EC 1.1.1.6). Catalysed by glycerol dehydrogenase: gldA (AFK62_02830).
4-Aminobutyraldehyde <=> 4-Aminobutanoate. 4-Aminobutyraldehyde + NAD+ + H2O <=> 4-Aminobutanoate + NADH + H+ (R02549, EC 1.2.1.19). Catalysed by aminobutyraldehyde dehydrogenase: AFK62_09275.
Putrescine <=> N-Acetylputrescine. Acetyl-CoA + Putrescine <=> CoA + N-Acetylputrescine (R01154, EC 2.3.1.57). Catalysed by diamine N-acetyltransferase: AFK62_09935.
Putrescine <=> 4-Aminobutyraldehyde. Putrescine + 2-Oxoglutarate <=> 4-Aminobutyraldehyde + L-Glutamate (R01155, EC 2.6.1.82). Catalysed by putrescine aminotransferase: AFK62_02555.
Spermidine <=> 1,3-Diaminopropane + 4-Aminobutyraldehyde. Spermidine + Oxygen + H2O <=> 1,3-Diaminopropane + 4-Aminobutyraldehyde + Hydrogen peroxide (R01914, EC 1.5.99.6). Catalysed by spermidine dehydrogenase: AFK62_09295.
Spermidine <=> 1,3-Diaminopropane + 4-Aminobutyraldehyde. Spermidine + Acceptor + H2O <=> 1,3-Diaminopropane + 4-Aminobutyraldehyde + Reduced acceptor (R01915, EC 1.5.99.6). Catalysed by spermidine dehydrogenase: AFK62_09295.
3,4-Dihydroxymandelaldehyde <=> 3,4-Dihydroxyphenylethyleneglycol. 3,4-Dihydroxyphenylethyleneglycol + NAD+ <=> 3,4-Dihydroxymandelaldehyde + NADH + H+ (R04880, EC 1.1.1.1). Catalysed by S-(hydroxymethyl)glutathione dehydrogenase / alcohol dehydrogenase: AFK62_10125; acetaldehyde dehydrogenase / alcohol dehydrogenase: AFK62_10755; alcohol dehydrogenase, propanol-preferring: AFK62_10260; alcohol dehydrogenase: AFK62_00820, AFK62_00900.
Creatinine <=> N-Methylhydantoin. Creatinine + H2O <=> N-Methylhydantoin + Ammonia (R02922, EC 3.5.4.21). Catalysed by cytosine/creatinine deaminase: AFK62_02950.
L-Glutamate 5-semialdehyde <=> L-Glutamate. L-Glutamate 5-semialdehyde + NAD+ + H2O <=> L-Glutamate + NADH + H+ (R00245, EC 1.2.1.88). Catalysed by RHH-type transcriptional regulator, proline utilization regulon repressor / proline dehydrogenase / delta 1-pyrroline-5-carboxylate dehydrogenase: putA.
3'-Phosphoadenylyl sulfate <=> Adenylyl sulfate. 3'-Phosphoadenylyl sulfate + H2O <=> Adenylyl sulfate + Orthophosphate (R00508, EC 3.1.3.7). Catalysed by 3'(2'), 5'-bisphosphate nucleotidase: AFK62_17325.
D-Galactose <=> D-Tagatose (R13545, EC 5.3.1.4). Catalysed by L-arabinose isomerase: AFK62_03535.
Arabinan <=> L-Arabinose. Arabinan + H2O <=> Arabinan + L-Arabinose (R01762, EC 3.2.1.55). Catalysed by alpha-L-arabinofuranosidase: AFK62_09220.
Lactose <=> alpha-D-Glucose + D-Galactose. Lactose + H2O <=> alpha-D-Glucose + D-Galactose (R01678, EC 3.2.1.23). Catalysed by beta-galactosidase: lacZ (AFK62_04515).
Raffinose <=> Sucrose. Raffinose + H2O <=> D-Galactose + Sucrose (R01103, EC 3.2.1.22). Catalysed by alpha-galactosidase: AFK62_00890.
Raffinose <=> Melibiose. Raffinose + H2O <=> Melibiose + D-Fructose (R02410, EC 3.2.1.26). Catalysed by beta-fructofuranosidase: AFK62_02430.
Melibiose <=> D-Glucose. Melibiose + H2O <=> D-Galactose + D-Glucose (R01101, EC 3.2.1.22). Catalysed by alpha-galactosidase: AFK62_00890.
Stachyose <=> D-Gal alpha 1->6D-Gal alpha 1->6D-Glucose. Stachyose + H2O <=> D-Gal alpha 1->6D-Gal alpha 1->6D-Glucose + D-Fructose (R03635, EC 3.2.1.26). Catalysed by beta-fructofuranosidase: AFK62_02430.
D-Gal alpha 1->6D-Gal alpha 1->6D-Glucose <=> D-Galactose. D-Gal alpha 1->6D-Gal alpha 1->6D-Glucose + H2O <=> D-Galactose + Melibiose (R05549, EC 3.2.1.22). Catalysed by alpha-galactosidase: AFK62_00890.
Raffinose <=> Stachyose. Stachyose + H2O <=> Raffinose + D-Galactose (R03634, EC 3.2.1.22). Catalysed by alpha-galactosidase: AFK62_00890.
sn-Glycerol 3-phosphate <=> Glycerone phosphate. sn-Glycerol 3-phosphate + NAD+ <=> Glycerone phosphate + NADH + H+ (R00842, EC 1.1.1.94). Catalysed by glycerol-3-phosphate dehydrogenase (NAD(P)+): AFK62_19500.
sn-Glycerol 3-phosphate <=> Glycerone phosphate. sn-Glycerol 3-phosphate + NADP+ <=> Glycerone phosphate + NADPH + H+ (R00844, EC 1.1.1.94). Catalysed by glycerol-3-phosphate dehydrogenase (NAD(P)+): AFK62_19500.
sn-Glycerol 3-phosphate <=> Glycerol. ATP + Glycerol <=> ADP + sn-Glycerol 3-phosphate (R00847, EC 2.7.1.30). Catalysed by glycerol kinase: glpK (AFK62_00985).
sn-Glycerol 3-phosphate <=> Glycerone phosphate. sn-Glycerol 3-phosphate + FAD <=> Glycerone phosphate + FADH2 (R00848, EC 1.1.5.3). Catalysed by glycerol-3-phosphate dehydrogenase: glpD (AFK62_18725).
sn-Glycerol 3-phosphate <=> 1-Acyl-sn-glycerol 3-phosphate. Acyl phosphate + sn-Glycerol 3-phosphate <=> 1-Acyl-sn-glycerol 3-phosphate + Orthophosphate (R12241, EC 2.3.1.275). Catalysed by acyl phosphate:glycerol-3-phosphate acyltransferase: AFK62_16565.
1-Organyl-2-lyso-sn-glycero-3-phosphocholine <=> 1-Radyl-2-acyl-sn-glycero-3-phosphocholine. 1-Radyl-2-acyl-sn-glycero-3-phosphocholine + H2O <=> 1-Organyl-2-lyso-sn-glycero-3-phosphocholine + Carboxylate (R07387, EC 3.1.1.4). Catalysed by phospholipase A1/A2: AFK62_01440.
1,2-Diacyl-sn-glycerol <=> Phosphatidate. ATP + 1,2-Diacyl-sn-glycerol <=> ADP + Phosphatidate (R02240, EC 2.7.1.107). Catalysed by diacylglycerol kinase (ATP): AFK62_17900.
N-Acetyl-D-glucosamine 6-phosphate <=> D-Glucosamine 6-phosphate. N-Acetyl-D-glucosamine 6-phosphate + H2O <=> D-Glucosamine 6-phosphate + Acetate (R02059, EC 3.5.1.25). Catalysed by N-acetylglucosamine-6-phosphate deacetylase: nagA (AFK62_05950).
N-Acetyl-D-glucosamine 6-phosphate <=> N-Acetyl-D-mannosamine 6-phosphate (R02087, EC 5.1.3.9). Catalysed by N-acylglucosamine-6-phosphate 2-epimerase: AFK62_15735.
N-Acetyl-D-glucosamine 6-phosphate <=> N-Acetylmuramic acid 6-phosphate. (R)-Lactate + N-Acetyl-D-glucosamine 6-phosphate <=> N-Acetylmuramic acid 6-phosphate + H2O (R08555, EC 4.2.1.126). Catalysed by N-acetylmuramic acid 6-phosphate etherase: murQ (AFK62_14925).
3-(Methylthio)propanoate <=> 1,2-Dihydroxy-5-(methylthio)pent-1-en-3-one. 1,2-Dihydroxy-5-(methylthio)pent-1-en-3-one + Oxygen <=> 3-(Methylthio)propanoate + Formate + CO (R07363, EC 1.13.11.53). Catalysed by 1,2-dihydroxy-3-keto-5-methylthiopentene dioxygenase: AFK62_05640.
Lactosylceramide <=> Globotriaosylceramide. H2O + Globotriaosylceramide <=> D-Galactose + Lactosylceramide (R05961, EC 3.2.1.22). Catalysed by alpha-galactosidase: AFK62_00890.
Globotriaosylceramide <=> Globoside. H2O + Globoside <=> N-Acetyl-D-galactosamine + Globotriaosylceramide (R05963, EC 3.2.1.52). Catalysed by hexosaminidase: AFK62_05980.
GM3 <=> GM2. GM2 + H2O <=> GM3 + N-Acetyl-D-galactosamine (R06004, EC 3.2.1.52). Catalysed by hexosaminidase: AFK62_05980.
Pectate <=> 4-(4-Deoxy-alpha-D-gluc-4-enuronosyl)-D-galacturonate. Pectate <=> 4-(4-Deoxy-alpha-D-gluc-4-enuronosyl)-D-galacturonate + Pectate (R02361, EC 4.2.2.2). Catalysed by pectate lyase: AFK62_02835.
4-(4-Deoxy-alpha-D-gluc-4-enuronosyl)-D-galacturonate <=> 5-Dehydro-4-deoxy-D-glucuronate. 4-(4-Deoxy-alpha-D-gluc-4-enuronosyl)-D-galacturonate <=> 2 5-Dehydro-4-deoxy-D-glucuronate (R04382, EC 4.2.2.6). Catalysed by oligogalacturonide lyase: AFK62_16060, AFK62_16070.
5-Dehydro-4-deoxy-D-glucuronate <=> (4S)-4,6-Dihydroxy-2,5-dioxohexanoate (R04383, EC 5.3.1.17). Catalysed by 4-deoxy-L-threo-5-hexosulose-uronate ketol-isomerase: AFK62_17675.
Digalacturonate <=> 4-Deoxy-L-threo-hex-4-enopyranuronate. Digalacturonate <=> 4-Deoxy-L-threo-hex-4-enopyranuronate + D-Galacturonate (R13198, EC 4.2.2.6). Catalysed by oligogalacturonide lyase: AFK62_16060, AFK62_16070.
4-Deoxy-L-threo-hex-4-enopyranuronate <=> 5-Dehydro-4-deoxy-D-glucuronate (R13196, EC 4.2.99.25). Catalysed by unsaturated pyranuronate lyase: AFK62_16035.
Ethanolamine <=> Acetaldehyde. Ethanolamine <=> Acetaldehyde + Ammonia (R00749, EC 4.3.1.7). Catalysed by ethanolamine ammonia-lyase large subunit: AFK62_04705; ethanolamine ammonia-lyase small subunit: AFK62_04700.
CDP-diacylglycerol <=> Phosphatidylglycerophosphate. CDP-diacylglycerol + sn-Glycerol 3-phosphate <=> CMP + Phosphatidylglycerophosphate (R01801, EC 2.7.8.5). Catalysed by CDP-diacylglycerol---glycerol-3-phosphate 3-phosphatidyltransferase: AFK62_11945.
Phosphatidylglycerophosphate <=> Phosphatidylglycerol. Phosphatidylglycerophosphate + H2O <=> Phosphatidylglycerol + Orthophosphate (R02029, EC 3.1.3.27). Catalysed by phosphatidylglycerophosphatase A: AFK62_05020; phosphatidylglycerophosphatase B: AFK62_10580.
Cardiolipin <=> Phosphatidylglycerol. 2 Phosphatidylglycerol <=> Cardiolipin + Glycerol (R07390, EC 2.7.8.-). Catalysed by cardiolipin synthase A/B: AFK62_06410, cls (AFK62_10710).
Cardiolipin <=> Phosphatidylglycerol. Phosphatidylglycerol + Phosphatidylethanolamine <=> Cardiolipin + Ethanolamine (R11062, EC 2.7.8.-). Catalysed by cardiolipin synthase C: AFK62_07590.
D-Glucose 6-phosphate <=> D-Glucose. ATP + D-Glucose <=> ADP + D-Glucose 6-phosphate (R00299, EC 2.7.1.2). Catalysed by glucokinase: glk.
D-Glucose 6-phosphate <=> D-Fructose 6-phosphate (R00771, EC 5.3.1.9). Catalysed by glucose-6-phosphate isomerase: pgi.
Lactosylceramide <=> Glucosylceramide. Lactosylceramide + H2O <=> Glucosylceramide + D-Galactose (R03355, EC 3.2.1.23). Catalysed by beta-galactosidase: lacZ.
Lactosylceramide sulfate <=> Gangliotriaosylceramide-II3 sulfate. Gangliotriaosylceramide-II3 sulfate + H2O <=> Lactosylceramide sulfate + N-Acetyl-D-galactosamine (R12963, EC 3.2.1.52). Catalysed by hexosaminidase: AFK62_05980.
Glutathione <=> Cys-Gly. Glutathione + H2O <=> Cys-Gly + L-Glutamate (R00494, EC 3.4.19.13). Catalysed by gamma-glutamyltranspeptidase / glutathione hydrolase: ggt (AFK62_18810).
Cys-Gly <=> Glycine + L-Cysteine. Cys-Gly + H2O <=> L-Cysteine + Glycine (R00899, EC 3.4.11.1, 3.4.11.2, 3.4.11.23, 3.4.13.-). Catalysed by leucyl aminopeptidase: AFK62_02680; aminopeptidase N: pepN (AFK62_07130); dipeptidase D: AFK62_04300; PepB aminopeptidase: AFK62_14790.
Glutathione <=> (5-L-Glutamyl)-L-amino acid. Glutathione + L-Amino acid <=> Cys-Gly + (5-L-Glutamyl)-L-amino acid (R01262, EC 2.3.2.2). Catalysed by gamma-glutamyltranspeptidase / glutathione hydrolase: ggt.
Glutathione <=> R-S-Glutathione. RX + Glutathione <=> Halide + R-S-Glutathione (R03522, EC 2.5.1.18). Catalysed by glutathione S-transferase: AFK62_06670, AFK62_09035, AFK62_13500, AFK62_17760.
R-S-Glutathione <=> R-S-Cysteinylglycine. R-S-Glutathione + H2O <=> R-S-Cysteinylglycine + L-Glutamate (R03916, EC 2.3.2.2). Catalysed by gamma-glutamyltranspeptidase / glutathione hydrolase: ggt.
R-S-Cysteinylglycine <=> S-Substituted L-cysteine. R-S-Cysteinylglycine + H2O <=> S-Substituted L-cysteine + Glycine (R04951, EC 3.4.11.1, 3.4.11.2, 3.4.11.23, 3.4.13.-). Catalysed by leucyl aminopeptidase: AFK62_02680; aminopeptidase N: pepN; dipeptidase D: AFK62_04300; PepB aminopeptidase: AFK62_14790.
Glutathione disulfide <=> Glutathione. 2 Glutathione + NADP+ <=> Glutathione disulfide + NADPH + H+ (R00115, EC 1.8.1.7). Catalysed by glutathione reductase (NADPH): AFK62_19030.
Glutathione <=> 5-Oxoproline + Cys-Gly. Glutathione <=> Cys-Gly + 5-Oxoproline (R11861, EC 4.3.2.7). Catalysed by glutathione-specific gamma-glutamylcyclotransferase: AFK62_10900.
Glutathione disulfide <=> Glutathione. Hydrogen peroxide + 2 Glutathione <=> Glutathione disulfide + 2 H2O (R00274, EC 1.11.1.9). Catalysed by glutathione peroxidase: btuE (AFK62_08500), AFK62_13120.
L-Fucono-1,5-lactone <=> L-Fuconate. L-Fucono-1,5-lactone + H2O <=> L-Fuconate (R10689, EC 3.1.1.120). Catalysed by L-fucono-1,5-lactonase: AFK62_18620.
Pyridoxal <=> Pyridoxal phosphate. Pyridoxal phosphate + H2O <=> Pyridoxal + Orthophosphate (R00173, EC 3.1.3.74). Catalysed by pyridoxal phosphatase: AFK62_06310; sugar-phosphatase / pyridoxal phosphatase: AFK62_01465.
4-Hydroxy-2-oxoglutarate <=> Glyoxylate. 4-Hydroxy-2-oxoglutarate <=> Pyruvate + Glyoxylate (R00470, EC 4.1.3.42). Catalysed by 2-dehydro-3-deoxyphosphogluconate aldolase / (4S)-4-hydroxy-2-oxoglutarate aldolase: AFK62_11540.
L-Asparagine <=> L-Aspartate. ATP + L-Aspartate + Ammonia <=> AMP + Diphosphate + L-Asparagine (R00483, EC 6.3.1.1). Catalysed by aspartate--ammonia ligase: AFK62_19990.
L-Asparagine <=> L-Aspartate. L-Asparagine + H2O <=> L-Aspartate + Ammonia (R00485, EC 3.5.1.1). Catalysed by L-asparaginase: ansA (AFK62_08255).
L-Asparagine <=> L-Aspartate. ATP + L-Aspartate + L-Glutamine + H2O <=> AMP + Diphosphate + L-Asparagine + L-Glutamate (R00578, EC 6.3.5.4). Catalysed by asparagine synthase (glutamine-hydrolysing): asnB (AFK62_05935).
ITP <=> IDP. ITP + H2O <=> IDP + Orthophosphate (R00719, EC 3.6.1.73). Catalysed by inosine/xanthosine triphosphatase: yjjX (AFK62_03230).
ITP <=> IMP. ITP + H2O <=> IMP + Diphosphate (R00720, EC 3.6.1.66). Catalysed by XTP/dITP diphosphohydrolase: AFK62_16365; nucleoside triphosphate diphosphatase: mazG.
ITP <=> IDP. ATP + IDP <=> ADP + ITP (R00722, EC 2.7.4.6). Catalysed by nucleoside-diphosphate kinase: AFK62_14740.
Ethanol <=> Acetaldehyde. Ethanol + NADP+ <=> Acetaldehyde + NADPH + H+ (R00746, EC 1.1.1.2). Catalysed by alcohol/geraniol dehydrogenase (NADP+): AFK62_02710; alcohol dehydrogenase (NADP+): AFK62_09515.
Ethanol <=> Acetaldehyde. Ethanol + NAD+ <=> Acetaldehyde + NADH + H+ (R00754, EC 1.1.1.1). Catalysed by S-(hydroxymethyl)glutathione dehydrogenase / alcohol dehydrogenase: AFK62_10125; acetaldehyde dehydrogenase / alcohol dehydrogenase: AFK62_10755; alcohol dehydrogenase, propanol-preferring: AFK62_10260; alcohol dehydrogenase: AFK62_00820, AFK62_00900.
Maltose 6'-phosphate <=> D-Glucose 6-phosphate. H2O + Maltose 6'-phosphate <=> D-Glucose + D-Glucose 6-phosphate (R00838, EC 3.2.1.122). Catalysed by maltose-6'-phosphate glucosidase: AFK62_14760.
Dolichyl phosphate D-mannose <=> GDP-mannose + Dolichyl phosphate. GDP-mannose + Dolichyl phosphate <=> GDP + Dolichyl phosphate D-mannose (R01009, EC 2.4.1.83). Catalysed by dolichol-phosphate mannosyltransferase: AFK62_11230.
D-Ribose <=> D-Ribose 5-phosphate. ATP + D-Ribose <=> ADP + D-Ribose 5-phosphate (R01051, EC 2.7.1.15). Catalysed by ribokinase: AFK62_19950.
ADP-ribose <=> D-Ribose 5-phosphate. ADP-ribose + H2O <=> AMP + D-Ribose 5-phosphate (R01054, EC 3.6.1.13, 3.6.1.-). Catalysed by ADP-ribose diphosphatase: nudF (AFK62_16485); ADP compounds hydrolase: nudE (AFK62_18560).
Butanal <=> Butanoyl-CoA. Butanal + CoA + NAD+ <=> Butanoyl-CoA + NADH + H+ (R01172, EC 1.2.1.10). Catalysed by acetaldehyde dehydrogenase / alcohol dehydrogenase: AFK62_10755.
Acyl-[acyl-carrier protein] <=> trans-2,3-Dehydroacyl-[acyl-carrier protein]. Acyl-[acyl-carrier protein] + NADP+ <=> trans-2,3-Dehydroacyl-[acyl-carrier protein] + NADPH + H+ (R01404, EC 1.3.1.10). Catalysed by enoyl-[acyl-carrier protein] reductase I: AFK62_10505.
5-Methylcytosine <=> Thymine. 5-Methylcytosine + H2O <=> Thymine + Ammonia (R01411, EC 3.5.4.1). Catalysed by cytosine/creatinine deaminase: AFK62_02950.
D-Xylose <=> D-Xylulose (R01432, EC 5.3.1.5). Catalysed by xylose isomerase: AFK62_19330.
Cob(I)alamin <=> Cobamide coenzyme. ATP + Cob(I)alamin <=> Triphosphate + Cobamide coenzyme (R01492, EC 2.5.1.17). Catalysed by cob(I)alamin adenosyltransferase: AFK62_10620.
Deoxycytidine <=> dCMP. dCMP + H2O <=> Deoxycytidine + Orthophosphate (R01664, EC 3.1.3.5, 3.1.3.89, 3.1.3.-). Catalysed by 5'-nucleotidase: AFK62_05940; 5'/3'-nucleotidase: surE; 5'-deoxynucleotidase: AFK62_13440; pyrimidine 5'-nucleotidase: AFK62_03085; 5'-nucleotidase / UDP-sugar diphosphatase: ushA.
